reductive acetyl coenzyme A pathway I (homoacetogenic bacteria) in an organism or community that the file does not name
Subsystem of IAI1 (AuReMe/MeneVal), a genome-scale metabolic model of an organism or community that the file does not name. It holds 5 reactions and 5 genes.

1. carbon-monoxide dehydrogenase (ferredoxin)
   carbon monoxide + H2O + 2 an oxidized ferredoxin [iron-sulfur] cluster <-> CO2 + 2 a reduced ferredoxin [iron-sulfur] cluster + 2 H+  (cytosol)
   Genes: (ECIAI1_0913) or (ECIAI1_2988)

2. Formate:NADP+ oxidoreductase
   NADP+ + formate <-> CO2 + NADPH  (cytosol)
   Genes: ECIAI1_2998

3. Formate:tetrahydrofolate ligase (ADP-forming)
   formate + a tetrahydrofolate + ATP -> an N10-formyltetrahydrofolate + ADP + phosphate  (cytosol)
   Genes: ECIAI1_2152

4. bifunctional 5,10-methylene-tetrahydrofolate dehydrogenase and 5,10-methylene-tetrahydrofolate cyclohydrolase
   a 5,10-methenyltetrahydrofolate + H2O <-> an N10-formyltetrahydrofolate + H+  (cytosol)
   Genes: ECIAI1_0531

5. bifunctional 5,10-methylene-tetrahydrofolate dehydrogenase and 5,10-methylene-tetrahydrofolate cyclohydrolase
   a 5,10-methylenetetrahydrofolate + NADP+ <-> a 5,10-methenyltetrahydrofolate + NADPH  (cytosol)
   Genes: ECIAI1_0531